One subsystem of Sporosarcina_sp_MAG_01_testmultiplegenomes (TheMEMOLab/SalmonMicrobialGenomeAtlas_SMGA), a genome-scale metabolic model of an organism or community that the file does not name: 12 reactions and 10 genes.
The model file names no subsystems; reactions are grouped by the subsystem or pathway that their identifiers have in BiGG, VMH, KEGG or MetaCyc, so a group may be only a fragment of its pathway.

- ATP + NAD+ <=> H+ + ADP + NADP+ in the cytosol. ATP NAD plus 2 phosphotransferase (EC 2.7.1.23), encoded by Sporosarcina_sp._MAG_01__testmultiplegenomes.RAST.CDS.63.
- ATP + Ammonium + Deamino-NAD+ => 2 H+ + Diphosphate + AMP + NAD+ in the cytosol. deamido NAD plus ammonia ligase AMP forming (EC 6.3.1.5, 6.3.5.1), encoded by Sporosarcina_sp._MAG_01__testmultiplegenomes.RAST.CDS.1477.
- H2O + NMN <=> Ammonium + Nicotinate D-ribonucleotide in the cytosol. Nicotinamide D ribonucleotide amidohydrolase (EC 3.5.1.42), encoded by Sporosarcina_sp._MAG_01__testmultiplegenomes.RAST.CDS.2274.
- Diphosphate + Nicotinate D-ribonucleotide <=> 5-Phospho-alpha-D-ribose 1-diphosphate + Nicotinate in the cytosol. Nicotinate D ribonucleotide diphosphate phosphoribosyltransferase (EC 2.4.2.11), encoded by Sporosarcina_sp._MAG_01__testmultiplegenomes.RAST.CDS.1478.
- Phosphate + Nicotinate D-ribonucleoside <=> H+ + Alpha-D-Ribose 1-phosphate + Nicotinate in the cytosol. Nicotinate D ribonucleoside orthophosphate ribosyltransferase (EC 2.4.2.1), encoded by Sporosarcina_sp._MAG_01__testmultiplegenomes.RAST.CDS.1029.
- ATP + H2O + 5-Phospho-alpha-D-ribose 1-diphosphate + Nicotinate => H+ + ADP + Phosphate + Diphosphate + Nicotinate D-ribonucleotide in the cytosol. nicotinic acid mononucleotide pyrophosphorylase (EC 2.4.2.11, 6.3.4.21), encoded by Sporosarcina_sp._MAG_01__testmultiplegenomes.RAST.CDS.1478.
- H2O + Nicotinate D-ribonucleotide => Phosphate + Nicotinate D-ribonucleoside in the cytosol. Nicotinate D ribonucleotide phosphohydrolase (EC 3.1.3.5), encoded by Sporosarcina_sp._MAG_01__testmultiplegenomes.RAST.CDS.2110 or Sporosarcina_sp._MAG_01__testmultiplegenomes.RAST.CDS.2262 or Sporosarcina_sp._MAG_01__testmultiplegenomes.RAST.CDS.734.
- Phosphate + N Ribosylnicotinamide <=> H+ + Alpha-D-Ribose 1-phosphate + Nicotinamide in the cytosol. N Ribosylnicotinamide orthophosphate ribosyltransferase (EC 2.4.2.1), encoded by Sporosarcina_sp._MAG_01__testmultiplegenomes.RAST.CDS.1029.
- H2O + Nicotinamide => Ammonium + Nicotinate in the cytosol. Nicotinamide amidohydrolase (EC 3.5.1.19, 3.5.1.4), encoded by Sporosarcina_sp._MAG_01__testmultiplegenomes.RAST.CDS.1074.
- H2O + NMN => Phosphate + N Ribosylnicotinamide in the cytosol. Nicotinamide ribonucleotide phosphohydrolase (EC 3.1.3.5), encoded by Sporosarcina_sp._MAG_01__testmultiplegenomes.RAST.CDS.734 or Sporosarcina_sp._MAG_01__testmultiplegenomes.RAST.CDS.2262 or Sporosarcina_sp._MAG_01__testmultiplegenomes.RAST.CDS.2110.
- NADP+ + L-Aspartate => 2 H+ + NADPH + Iminoaspartate in the cytosol. L aspartate NADP plus oxidoreductase deaminating (EC 1.4.1.21), encoded by Sporosarcina_sp._MAG_01__testmultiplegenomes.RAST.CDS.796.
- NAD+ + L-Aspartate => 2 H+ + NADH + Iminoaspartate in the cytosol. L aspartate NAD plus oxidoreductase deaminating (EC 1.4.1.21), encoded by Sporosarcina_sp._MAG_01__testmultiplegenomes.RAST.CDS.796.

Genes: Sporosarcina_sp._MAG_01__testmultiplegenomes.RAST.CDS.63, Sporosarcina_sp._MAG_01__testmultiplegenomes.RAST.CDS.1477, Sporosarcina_sp._MAG_01__testmultiplegenomes.RAST.CDS.1074, Sporosarcina_sp._MAG_01__testmultiplegenomes.RAST.CDS.1478, Sporosarcina_sp._MAG_01__testmultiplegenomes.RAST.CDS.1029, Sporosarcina_sp._MAG_01__testmultiplegenomes.RAST.CDS.2274, Sporosarcina_sp._MAG_01__testmultiplegenomes.RAST.CDS.734, Sporosarcina_sp._MAG_01__testmultiplegenomes.RAST.CDS.2262, Sporosarcina_sp._MAG_01__testmultiplegenomes.RAST.CDS.2110, Sporosarcina_sp._MAG_01__testmultiplegenomes.RAST.CDS.796

Subsystem: Nicotinate and nicotinamide metabolism